De Novo Triacylglycerol Biosynthesis TG(18:3(9Z,12Z,15Z)/20:4(8Z,11Z,14Z,17Z)/22:5(4Z,7Z,10Z,13Z,16Z)) (SMP0091225, PW092245)

Organism: Rattus norvegicus
Category: Metabolic

Summary
A triglyceride (TG, triacylglycerol, TAG, or triacylglyceride) is an ester derived from glycerol and three fatty acids. Triglycerides are the main constituents of body fat in humans and other animals, as well as vegetable fat. They are also present in the blood to enable the bidirectional transference of adipose fat and blood glucose from the liver, and are a major component of human skin oils (Wikipedia). De novo biosynthesis of triglycerides is also known as the phosphatidic acid pathway, and it is mainly associated with the liver and adipose tissue. All membrane-localized enzymes are coloured dark green in the image. First, dihydroxyacetone phosphate (or glycerone phosphate) from glycolysis is used by the cytosolic enzyme glycerol-3-phosphate dehydrogenase [NAD(+)] to synthesize sn-glycerol 3-phosphate. Second, the mitochondrial outer membrane enzyme glycerol-3-phosphate acyltransferase esterifies an acyl-group to the sn-1 position of sn-glycerol 3-phosphate to form 1-acyl-sn-glycerol 3-phosphate (lysophosphatidic acid or LPA). The next three steps are localized to the endoplasmic reticulum membrane. The enzyme 1-acyl-sn-glycerol-3-phosphate acyltransferase converts LPA into phosphatidic acid (1,2-diacyl-sn-glycerol 3-phosphate) by esterifying an acyl-group to the sn-2 position of the glycerol backbone. Next, magnesium-dependent phosphatidate phosphatase catalyzes the conversion of phosphatidic acid into diacylglycerol. Last, the enzyme diacylglycerol O-acyltransferase synthesizes triacylglycerol from diacylglycerol and a fatty acyl-CoA.

Proteins
Glycerol-3-phosphate dehydrogenase [NAD(+)] (Gpd1l, D3ZAP9); Glycerol-3-phosphate acyltransferase 2, mitochondrial (Gpat2, D3ZI76); 1-acylglycerol-3-phosphate O-acyltransferase 1; Lipin 2; Diacylglycerol O-acyltransferase 1 (Dgat1, Q9ERM3)

Metabolites
Coenzyme A; DG(18:3(9Z,12Z,15Z)/20:4(8Z,11Z,14Z,17Z)/0:0); Dihydroxyacetone phosphate; Eicosatetraenoyl-CoA; Glycerol 3-phosphate; Hydrogen Ion; LPA(18:3(9Z,12Z,15Z)/0:0); NAD; NADH; Osbondoyl-CoA; PA(18:3(9Z,12Z,15Z)/20:4(8Z,11Z,14Z,17Z)); Phosphate; TG(18:3(9Z,12Z,15Z)/20:4(8Z,11Z,14Z,17Z)/22:5(4Z,7Z,10Z,13Z,16Z)); Water; alpha-Linolenoyl-CoA

Reactions and transport
1. NADH + Dihydroxyacetone phosphate + Hydrogen Ion => NAD + Glycerol 3-phosphate; catalysed by Glycerol-3-phosphate dehydrogenase [NAD(+)], cytoplasmic (Gpd1l)
2. alpha-Linolenoyl-CoA + Glycerol 3-phosphate => Coenzyme A + LPA(18:3(9Z,12Z,15Z)/0:0); catalysed by Glycerol-3-phosphate acyltransferase 2, mitochondrial (Gpat2)
3. Transport: LPA(18:3(9Z,12Z,15Z)/0:0) [Mitochondrial Outer Membrane] => LPA(18:3(9Z,12Z,15Z)/0:0) [Endoplasmic Reticulum Membrane]
4. LPA(18:3(9Z,12Z,15Z)/0:0) + Eicosatetraenoyl-CoA => Coenzyme A + PA(18:3(9Z,12Z,15Z)/20:4(8Z,11Z,14Z,17Z)); catalysed by 1-acylglycerol-3-phosphate O-acyltransferase 1
5. Water + PA(18:3(9Z,12Z,15Z)/20:4(8Z,11Z,14Z,17Z)) => DG(18:3(9Z,12Z,15Z)/20:4(8Z,11Z,14Z,17Z)/0:0) + Phosphate; catalysed by Lipin 2
6. DG(18:3(9Z,12Z,15Z)/20:4(8Z,11Z,14Z,17Z)/0:0) + Osbondoyl-CoA => Coenzyme A + TG(18:3(9Z,12Z,15Z)/20:4(8Z,11Z,14Z,17Z)/22:5(4Z,7Z,10Z,13Z,16Z)); catalysed by Diacylglycerol O-acyltransferase (Dgat1)

Linked pathways
Glycolysis via Dihydroxyacetone phosphate